Cardiolipin Biosynthesis CL(i-13:0/14:0/a-21:0/24:0) (SMP0310627, PW316284)

Organism: Mus musculus
Category: Metabolite Pathway / Metabolic
Propagated by homology from PW233232

Summary
Cardiolipin (CL) is an important component of the inner mitochondrial membrane where it constitutes about 20% of the total lipid composition. It is essential for the optimal function of numerous enzymes that are involved in mitochondrial energy metabolism (Wikipedia). Cardiolipin biosynthesis occurs mainly in the mitochondria, but there also exists an alternative synthesis route for CDP-diacylglycerol that takes place in the endoplasmic reticulum. This second route may supplement this pathway. All membrane-localized enzymes are coloured dark green in the image. First, dihydroxyacetone phosphate (or glycerone phosphate) from glycolysis is used by the cytosolic enzyme glycerol-3-phosphate dehydrogenase [NAD(+)] to synthesize sn-glycerol 3-phosphate. Second, the mitochondrial outer membrane enzyme glycerol-3-phosphate acyltransferase esterifies an acyl-group to the sn-1 position of sn-glycerol 3-phosphate to form 1-acyl-sn-glycerol 3-phosphate (lysophosphatidic acid or LPA). Third, the enzyme 1-acyl-sn-glycerol-3-phosphate acyltransferase converts LPA into phosphatidic acid (PA or 1,2-diacyl-sn-glycerol 3-phosphate) by esterifying an acyl-group to the sn-2 position of the glycerol backbone. PA is then transferred to the inner mitochondrial membrane to continue cardiolipin synthesis. Fourth, magnesium-dependent phosphatidate cytidylyltransferase catalyzes the conversion of PA into CDP-diacylglycerol. Fifth, CDP-diacylglycerol--glycerol-3-phosphate 3-phosphatidyltransferase synthesizes phosphatidylglycerophosphate (PGP). Sixth, phosphatidylglycerophosphatase and protein-tyrosine phosphatase dephosphorylates PGP to form phosphatidylglycerol (PG). Last, cardiolipin synthase catalyzes the synthesis of cardiolipin by transferring a phosphatidyl group from a second CDP-diacylglycerol to PG. It requires a divalent metal cation cofactor.

Reactions among these elements
1. Dihydroxyacetone phosphate + NADH => Glycerol 3-phosphate + NAD; catalysed by Glycerol-3-phosphate dehydrogenase [NAD(+)], cytoplasmic (Gpd1)
2. Isotridecanoyl-CoA + Glycerol 3-phosphate => Coenzyme A + LysoPA(i-13:0/0:0); catalysed by Glycerol-3-phosphate acyltransferase

Proteins
Glycerol-3-phosphate dehydrogenase [NAD(+)], cytoplasmic (Gpd1, P13707); Glycerol-3-phosphate dehydrogenase [NAD(+)], cytoplasmic (Gpd1, Q5DTS5); 1-Acyl-sn-glycerol-3-phosphate acyltransferase epsilon (Agpat5, Q9D1E8); 1-acyl-sn-glycerol-3-phosphate acyltransferase epsilon (Agpat5, Q8CGN6); Phosphatidate cytidylyltransferase 2 (Cds2, Q99L43); Phosphatidate cytidylyltransferase 2 (Cds2, Q6NSU1); CDP-diacylglycerol--glycerol-3-phosphate 3-phosphatidyltransferase, mitochondrial (Pgs1, Q8BHF7); CDP-diacylglycerol--glycerol-3-phosphate 3-phosphatidyltransferase, mitochondrial (Pgs1, Q8R4R7); Phosphatidylglycerophosphatase and protein-tyrosine phosphatase 1 (Ptpmt1, Q66GT5); Phosphatidylglycerophosphatase and protein-tyrosine phosphatase 1 (Ptpmt1, Q9D622); Glycerol-3-phosphate acyltransferase; Cardiolipin synthase

Genes in the diagram
Gpam, Crls1

Metabolites
Coenzyme A; Cytidine monophosphate; Cytidine triphosphate; Dihydroxyacetone phosphate; Glycerol 3-phosphate; Hydrogen Ion; Isotridecanoyl-CoA; LysoPA(i-13:0/0:0); NAD; NADH; PG(16:0/16:0); Phosphate; Pyrophosphate; Tetradecanoyl-CoA ; Water

References
PMID 3027100, PMID 3755721, PMID 3015943, PMID 1721057, PMID 16682971, PMID 16141072